camalexin biosynthesis in an organism or community that the file does not name
Subsystem of Andres (Talon-Jost/SynCom), a genome-scale metabolic model of an organism or community that the file does not name. It holds 23 reactions and 1 gene.

1. S-(2,2-dichloro-1-hydroxy)ethyl-glutathione 2,2-dichloroacetaldehyde-lyase (glutathione-forming), EC 2.5.1.18
   S-(2,2-Dichloro-1-hydroxy)ethyl glutathione -> GSH + 2,2-Dichloroacetaldehyde  (cytosol)
   Genes: gnl_DSMZ_unitig_0_quiver_consensus_6778747_6778091

2. (1R)-hydroxy-(2R)-glutathionyl-1,2-dihydronaphthalene glutathione-lyase (epoxide-forming), EC 2.5.1.18
   GSH + (1R,2S)-Naphthalene epoxide <-> (1R)-Hydroxy-(2R)-glutathionyl-1,2-dihydronaphthalene  (cytosol)
   Genes: gnl_DSMZ_unitig_0_quiver_consensus_6778747_6778091

3. (1R)-glutathionyl-(2R)-hydroxy-1,2-dihydronaphthalene glutathione-lyase (epoxide-forming), EC 2.5.1.18
   GSH + (1S,2R)-Naphthalene epoxide <-> (1R)-Glutathionyl-(2R)-hydroxy-1,2-dihydronaphthalene  (cytosol)
   Genes: gnl_DSMZ_unitig_0_quiver_consensus_6778747_6778091

4. (1S)-hydroxy-(2S)-glutathionyl-1,2-dihydronaphthalene glutathione-lyase (epoxide-forming), EC 2.5.1.18
   GSH + (1S,2R)-Naphthalene epoxide <-> (1S)-Hydroxy-(2S)-glutathionyl-1,2-dihydronaphthalene  (cytosol)
   Genes: gnl_DSMZ_unitig_0_quiver_consensus_6778747_6778091

5. 1-nitro-7-hydroxy-8-glutathionyl-7,8-dihydronaphthalene glutathione-lyase (epoxide-forming), EC 2.5.1.18
   GSH + 1-Nitronaphthalene-7,8-oxide <-> 1-Nitro-7-hydroxy-8-glutathionyl-7,8-dihydronaphthalene  (cytosol)
   Genes: gnl_DSMZ_unitig_0_quiver_consensus_6778747_6778091

6. 1-nitro-7-glutathionyl-8-hydroxy-7,8-dihydronaphthalene glutathione-lyase (epoxide-forming), EC 2.5.1.18
   GSH + 1-Nitronaphthalene-7,8-oxide <-> 1-Nitro-7-glutathionyl-8-hydroxy-7,8-dihydronaphthalene  (cytosol)
   Genes: gnl_DSMZ_unitig_0_quiver_consensus_6778747_6778091

7. 1-nitro-5-hydroxy-6-glutathionyl-5,6-dihydronaphthalene glutathione-lyase (epoxide-forming), EC 2.5.1.18
   GSH + 1-Nitronaphthalene-5,6-oxide <-> 1-Nitro-5-hydroxy-6-glutathionyl-5,6-dihydronaphthalene  (cytosol)
   Genes: gnl_DSMZ_unitig_0_quiver_consensus_6778747_6778091

8. 1-nitro-5-glutathionyl-6-hydroxy-5,6-dihydronaphthalene glutathione-lyase (epoxide-forming), EC 2.5.1.18
   GSH + 1-Nitronaphthalene-5,6-oxide <-> 1-Nitro-5-glutathionyl-6-hydroxy-5,6-dihydronaphthalene  (cytosol)
   Genes: gnl_DSMZ_unitig_0_quiver_consensus_6778747_6778091

9. 3,4-dihydro-3-hydroxy-4-S-glutathionyl bromobenzene glutathione-lyase (epoxide-forming), EC 2.5.1.18
   GSH + Bromobenzene-3,4-oxide <-> 3,4-Dihydro-3-hydroxy-4-S-glutathionyl bromobenzene  (cytosol)
   Genes: gnl_DSMZ_unitig_0_quiver_consensus_6778747_6778091

10. 2,3-dihydro-2-S-glutathionyl-3-hydroxy bromobenzene glutathione-lyase (epoxide-forming), EC 2.5.1.18
   GSH + Bromobenzene-2,3-oxide <-> 2,3-Dihydro-2-S-glutathionyl-3-hydroxy bromobenzene  (cytosol)
   Genes: gnl_DSMZ_unitig_0_quiver_consensus_6778747_6778091

11. 4,5-dihydro-4-hydroxy-5-S-glutathionyl-benzo[a]pyrene glutathione-lyase (epoxide-forming), EC 2.5.1.18
   GSH + Benzo[a]pyrene-4,5-oxide <-> 4,5-Dihydro-4-hydroxy-5-S-glutathionyl-benzo[a]pyrene  (cytosol)
   Genes: gnl_DSMZ_unitig_0_quiver_consensus_6778747_6778091

12. 7,8-dihydro-7-hydroxy-8-S-glutathionyl-benzo[a]pyrene hydrolase, EC 2.5.1.18
   GSH + Benzo[a]pyrene-7,8-diol <-> H2O + 7,8-Dihydro-7-hydroxy-8-S-glutathionyl-benzo[a]pyrene  (cytosol)
   Genes: gnl_DSMZ_unitig_0_quiver_consensus_6778747_6778091

13. 7,8-dihydro-7-hydroxy-8-S-glutathionyl-benzo[a]pyrene hydrolase, EC 2.5.1.18
   GSH + Benzo[a]pyrene-cis-7,8-dihydrodiol <-> H2O + 7,8-Dihydro-7-hydroxy-8-S-glutathionyl-benzo[a]pyrene  (cytosol)
   Genes: gnl_DSMZ_unitig_0_quiver_consensus_6778747_6778091

14. 1,1-dichloroethylene-epoxide:glutathione S-(chloroepoxyethyl)transferase [2-(S-glutathionyl)acetyl-chloride-forming], EC 2.5.1.18
   GSH + 2,2-Dichlorooxirane <-> H+ + Cl- + 2-(S-Glutathionyl)acetyl chloride  (cytosol)
   Genes: gnl_DSMZ_unitig_0_quiver_consensus_6778747_6778091

15. chloroacetyl-chloride:glutathione S-chloroacetyltransferase, EC 2.5.1.18
   GSH + Chloroacetyl chloride <-> H+ + Cl- + S-(2-Chloroacetyl)glutathione  (cytosol)
   Genes: gnl_DSMZ_unitig_0_quiver_consensus_6778747_6778091

16. trichloroethene:glutathione S-(1,2-dichlorovinyl)transferase, EC 2.5.1.18
   GSH + TCE <-> H+ + Cl- + DCVG  (cytosol)
   Genes: gnl_DSMZ_unitig_0_quiver_consensus_6778747_6778091

17. 2-(S-glutathionyl)acetyl-chloride:glutathione 2-(S-glutathionyl)acetyltransferase, EC 2.5.1.18
   GSH + 2-(S-Glutathionyl)acetyl chloride <-> H+ + Cl- + 2-(S-Glutathionyl)acetyl glutathione  (cytosol)
   Genes: gnl_DSMZ_unitig_0_quiver_consensus_6778747_6778091

18. 1,2-dibromoethane:glutathione ethylenetransferase (episulfonium-forming), EC 2.5.1.18
   GSH + 1,2-Dibromoethane <-> H+ + 2 HBr + Glutathione episulfonium ion  (cytosol)
   Genes: gnl_DSMZ_unitig_0_quiver_consensus_6778747_6778091

19. 2-bromoacetaldehyde:glutathione S-(formylmethyl)transferase, EC 2.5.1.18
   GSH + 2-Bromoacetaldehyde <-> H+ + HBr + S-(Formylmethyl)glutathione  (cytosol)
   Genes: gnl_DSMZ_unitig_0_quiver_consensus_6778747_6778091

20. RX:glutathione R-transferase, EC 2.5.1.18
   GSH + RX <-> H+ + HX + R-S-Glutathione  (cytosol)
   Genes: gnl_DSMZ_unitig_0_quiver_consensus_6778747_6778091

21. R-nitrile:glutathione R-transferase, EC 2.5.1.18
   GSH + R-CN <-> H+ + HCN + R-S-Glutathione  (cytosol)
   Genes: gnl_DSMZ_unitig_0_quiver_consensus_6778747_6778091

22. 4-glutathionyl cyclophosphamide hydrolase, EC 2.5.1.18
   GSH + Aldophosphamide -> H2O + 4-Glutathionyl cyclophosphamide  (cytosol)
   Genes: gnl_DSMZ_unitig_0_quiver_consensus_6778747_6778091

23. glutathione-S-transferase, EC 2.5.1.18
   GSH + 2,3-Epoxyaflatoxin B1 <-> Aflatoxin B1exo-8,9-epoxide-GSH  (cytosol)
   Genes: gnl_DSMZ_unitig_0_quiver_consensus_6778747_6778091